483.52 (emmamglass/PATHGENN): Citrate cycle (TCA cycle)
Organism: Neisseria cinerea
11 reactions and 17 genes.
The model file names no subsystems; reactions are grouped by the subsystem or pathway that their identifiers have in BiGG, VMH, KEGG or MetaCyc, so a group may be only a fragment of its pathway.
Identifiers like ccv:CCV52592_0433 are KEGG genes, often of other species, which seem to stand in for this genome's matching genes.

1. Fumarate Hydratase, EC 4.2.1.2
   L-Malate ⇌ H2O + Fumarate  (cytosol)
   Genes: ccv:CCV52592_0433 or ncz:NCTC10294_01090 or ncz:NCTC10294_00476

2. Complex_II, EC 1.3.5.1
   Q + Succinate ⇌ QH2 + Fumarate  (cytosol)
   Genes: ncz:NCTC10294_00866 or nsi:A6J88_12595 or ncz:NCTC10294_00865 or lhk:LHK_02418 or ncz:NCTC10294_00864 or gap:GAPWK_1458

3. Citrate Synthase, EC 2.3.3.1, 2.3.3.16, 2.3.3.3
   Oxaloacetate + H2O + Acetyl-CoA → Citrate + CoA + H+  (cytosol)
   Genes: ncz:NCTC10294_00861 or vtu:IX91_24070

4. Aconitate Hydratase, EC 4.2.1.3, 4.2.1.4
   Citrate ⇌ H2O + cis-Aconitate  (cytosol)
   Genes: ncz:NCTC10294_01037

5. Aconitate Hydratase, Cytoplasmic, Putative / Citrate Hydro-Lyase/Aconitase, Putative, EC 4.2.1.3
   cis-Aconitate + H2O ⇌ Isocitrate  (cytosol)
   Genes: ncz:NCTC10294_01037

6. Isocitrate:Nadp+ Oxidoreductase, EC 1.1.1.42
   NADP + Isocitrate ⇌ NADPH + H+ + Oxalosuccinate  (cytosol)
   Genes: ncz:NCTC10294_00892

7. IDH (ambiguous), EC 1.1.1.42, 4.1.1.-
   Oxalosuccinate + H+ → CO2 + 2-Oxoglutarate  (cytosol)
   Genes: ncz:NCTC10294_00892

8. 2-Oxoglutarate Dehydrogenase E1 Component, Putative / Oxoglutarate Decarboxylase, Putative / Alpha-Ketoglutaric Dehydrogenase, Putative, EC 1.2.4.2
   2-Oxoglutarate + TPP + H+ → 3-Carboxy-1-hydroxypropyl-ThPP + CO2  (cytosol)
   Genes: ncz:NCTC10294_00860

9. 2-oxoglutarate dehydrogenase E1 component, putative / oxoglutarate decarboxylase, putative / alpha-ketoglutaric dehydrogenase, putative, EC 1.2.4.2
   3-Carboxy-1-hydroxypropyl-ThPP + Enzyme N6-(lipoyl)lysine ⇌ S-Succinyldihydrolipoamide-E + TPP  (cytosol)
   Genes: ncz:NCTC10294_00860

10. 2-oxoacid dehydrogenase family protein, EC 2.3.1.61
   Succinyl-CoA + Dihydrolipoamide-E ⇌ S-Succinyldihydrolipoamide-E + CoA  (cytosol)
   Genes: ncz:NCTC10294_00859

11. Succinate Thiokinase, EC 6.2.1.5
   ATP + CoA + Succinate ⇌ ADP + Phosphate + Succinyl-CoA  (cytosol)
   Genes: ncz:NCTC10294_00856 or ncz:NCTC10294_00855

Genes: ccv:CCV52592_0433, ncz:NCTC10294_01090, ncz:NCTC10294_00476, ncz:NCTC10294_00861, vtu:IX91_24070, ncz:NCTC10294_00856, ncz:NCTC10294_00855, ncz:NCTC10294_00860, ncz:NCTC10294_00866, nsi:A6J88_12595, ncz:NCTC10294_00865, lhk:LHK_02418, ncz:NCTC10294_00864, gap:GAPWK_1458, ncz:NCTC10294_01037, ncz:NCTC10294_00892, ncz:NCTC10294_00859